100053.8 (emmamglass/ProbioticsAndWomensHealth): Monoterpenoid biosynthesis
Organism: Leptospira alexanderi
4 reactions and 1 gene.
The model file names no subsystems; reactions are grouped by the subsystem or pathway that their identifiers have in BiGG, VMH, KEGG or MetaCyc, so a group may be only a fragment of its pathway.

reaction | equation | compartment | EC | gene rule | PMID
(-)-Limonene,NADPH:oxygen oxidoreductase (6-hydroxylating) | Limonene + NADPH + O2 + H+ -> (-)-trans-Carveol + H2O + NADP | cytosol | 1.14.13.48 | ag:AAC25032 | -
Carveol Dehydrogenase | NADP + (-)-trans-Carveol <-> Carvol + NADPH + H+ | cytosol | 1.1.1.243 | ag:AAC25032 | -
(-)-Limonene,NADPH:oxygen oxidoreductase (7-hydroxylating) | NADPH + O2 + H+ + Limonene -> Perillyl alcohol + H2O + NADP | cytosol | 1.14.13.49 | ag:AAC25032 | -
Geranyl-Diphosphate Diphosphate-Lyase [Cyclizing, (-)-Endo-Fenchol-Forming] | H2O + Geranyldiphosphate <-> Fenchyl alcohol + PPi + H+ | cytosol | 4.2.3.10 | - | -